One subsystem of Path2Models BMID000000142087, a genome-scale metabolic model of Bacillus thuringiensis serovar kurstaki str. HD73: 13 reactions and 14 genes.
The model assigns no subsystems; reactions are grouped by the KEGG pathway of their KEGG reaction, so a group may be only a fragment of its pathway. Arrows are two-way because the pipeline did not curate directions.

1. ATP:thiamine-diphosphate phosphotransferase, EC 2.7.4.15, 2.7.6.2
   Thiamin triphosphate + ADP ⇌ ATP + Thiamine diphosphate  (intracellular)
   Genes: HD73_4144
   KEGG R00616

2. ATP:thiamine diphosphotransferase, EC 2.7.6.2
   H(+) + AMP + Thiamine diphosphate ⇌ ATP + Thiamine  (intracellular)
   Genes: HD73_4144
   KEGG R00619

3. Thiamin hydrolase, EC 3.5.99.2
   H2O + Thiamine ⇌ H(+) + 4-amino-5-hydroxymethyl-2-methylpyrimidine + 5-(2-hydroxyethyl)-4-methylthiazole  (intracellular)
   Genes: HD73_0860 or HD73_3393
   KEGG R02133

4. R03472
   4-amino-5-hydroxymethyl-2-methylpyrimidine ⇌ 5-amino-1-(5-phosphonato-D-ribosyl)imidazol-3-ium  (intracellular)
   Genes: HD73_5628
   KEGG R03472

5. ATP:4-amino-5-hydroxymethyl-2-methylpyrimidine 5-phosphotransferase, EC 2.7.1.49
   H(+) + ADP + 4-amino-2-methyl-5-phosphonatomethylpyrimidine(2-) ⇌ ATP + 4-amino-5-hydroxymethyl-2-methylpyrimidine  (intracellular)
   Genes: HD73_0869
   KEGG R03471

6. ATP:4-methyl-5-(2-hydroxyethyl)-thiazole 2-phosphotransferase, EC 2.7.1.50
   H(+) + ADP + 4-methyl-5-(2-phosphonatooxyethyl)thiazole(2-) ⇌ ATP + 5-(2-hydroxyethyl)-4-methylthiazole  (intracellular)
   Genes: HD73_0505
   KEGG R04448

7. Thiamin-triphosphate phosphohydrolase, EC 3.6.1.28
   Thiamin triphosphate + H2O ⇌ H(+) + Thiamine diphosphate + phosphate  (intracellular)
   Genes: HD73_4144
   KEGG R00618

8. glycine oxidase, EC 1.4.3.19
   2-iminoacetate ⇌ glycine  (intracellular)
   Genes: HD73_0865
   KEGG R07463

9. L-cysteine:[ThiI] sulfurtransferase, EC 2.8.1.7
   L-cysteine zwitterion + [Enzyme]-cysteine ⇌ L-alanine zwitterion + [Enzyme]-S-sulfanylcysteine  (intracellular)
   Genes: HD73_4707 or HD73_4739 or HD73_4946 or HD73_5350
   KEGG R07460

10. R07461
   [Enzyme]-S-sulfanylcysteine + C15813 ⇌ C15814  (intracellular)
   Genes: HD73_4945
   KEGG R07461

11. ATP:4-amino-2-methyl-5-phosphomethylpyrimidine phosphotransferase, EC 2.7.4.7
   2-Methyl-4-amino-5-hydroxymethylpyrimidine diphosphate + ADP ⇌ ATP + 4-amino-2-methyl-5-phosphonatomethylpyrimidine(2-)  (intracellular)
   Genes: HD73_0869
   KEGG R04509

12. 2-methyl-4-amino-5-hydroxymethylpyrimidine-diphosphate:4-methyl-5-(2-phosphoethyl)-thiazole 2-methyl-4-aminopyridine-5-methenyltransferase, EC 2.5.1.3
   H(+) + 2-Methyl-4-amino-5-hydroxymethylpyrimidine diphosphate + 4-methyl-5-(2-phosphonatooxyethyl)thiazole(2-) ⇌ diphosphate(3-) + thiamine(1+) monophosphate(2-)  (intracellular)
   Genes: HD73_0506
   KEGG R03223

13. 1-Deoxy-D-xylulose-5-phosphate pyruvate-lyase (carboxylating), EC 2.2.1.7
   H(+) + pyruvate + D-glyceraldehyde 3-phosphate ⇌ CO(2) + 1-deoxy-D-xylulose 5-phosphate(2-)  (intracellular)
   Genes: HD73_4479
   KEGG R05636

Subsystem: Thiamine metabolism